A KEGG organism pathway
Organism: Bacillus velezensis UCMB5036 (Prokaryotes > Bacteria > Bacilli > Bacillus)
The steps and any description are KEGG's general ones. This genome's genes are matched to them by orthology.

Reaction sequence 1
Step 1: Acetyl-CoA + Oxaloacetate <=> Citrate. Citrate + CoA <=> Acetyl-CoA + H2O + Oxaloacetate (R00351, EC 2.3.3.1, 2.3.3.5). Catalysed by citrate synthase: citA (BAM5036_0872), citZ (BAM5036_2558), mmgD (BAM5036_2165).
Step 2: Citrate <=> Isocitrate. Citrate <=> cis-Aconitate + H2O (R01325, EC 4.2.1.3). Catalysed by aconitate hydratase: citB (BAM5036_1719). Then: Isocitrate <=> cis-Aconitate + H2O (R01900, EC 4.2.1.3). Catalysed by aconitate hydratase: citB. Alternatively: Citrate <=> Isocitrate (R01324, EC 4.2.1.3). Catalysed by aconitate hydratase: citB.
Step 3: Isocitrate => 2-Oxoglutarate. Isocitrate + NADP+ <=> Oxalosuccinate + NADPH + H+ (R01899, EC 1.1.1.42). Catalysed by isocitrate dehydrogenase: icd (BAM5036_2557). Then: Oxalosuccinate <=> 2-Oxoglutarate + CO2 (R00268, EC 1.1.1.42). Catalysed by isocitrate dehydrogenase: icd. Alternatively: Isocitrate + NADP+ <=> 2-Oxoglutarate + CO2 + NADPH + H+ (R00267, EC 1.1.1.42). Catalysed by isocitrate dehydrogenase: icd.
Step 4: 2-Oxoglutarate + Enzyme N6-(lipoyl)lysine => [Dihydrolipoyllysine-residue succinyltransferase] S-succinyldihydrolipoyllysine. 2-Oxoglutarate + Thiamin diphosphate <=> 3-Carboxy-1-hydroxypropyl-ThPP + CO2 (R00621, EC 1.2.4.2). Catalysed by 2-oxoglutarate dehydrogenase E1 component: odhA (BAM5036_1844). Then: 3-Carboxy-1-hydroxypropyl-ThPP + Enzyme N6-(lipoyl)lysine <=> [Dihydrolipoyllysine-residue succinyltransferase] S-succinyldihydrolipoyllysine + Thiamin diphosphate (R03316, EC 1.2.4.2). Catalysed by 2-oxoglutarate dehydrogenase E1 component: odhA. Alternatively: 2-Oxoglutarate + Enzyme N6-(lipoyl)lysine <=> [Dihydrolipoyllysine-residue succinyltransferase] S-succinyldihydrolipoyllysine + CO2 (R01700, EC 1.2.4.2). Catalysed by 2-oxoglutarate dehydrogenase E1 component: odhA.
Step 5: [Dihydrolipoyllysine-residue succinyltransferase] S-succinyldihydrolipoyllysine <=> Succinyl-CoA + Enzyme N6-(dihydrolipoyl)lysine. Succinyl-CoA + Enzyme N6-(dihydrolipoyl)lysine <=> CoA + [Dihydrolipoyllysine-residue succinyltransferase] S-succinyldihydrolipoyllysine (R02570, EC 2.3.1.61). Catalysed by 2-oxoglutarate dehydrogenase E2 component (dihydrolipoamide succinyltransferase): odhB (BAM5036_1843).
Step 6: Enzyme N6-(dihydrolipoyl)lysine <=> Enzyme N6-(lipoyl)lysine. Enzyme N6-(dihydrolipoyl)lysine + NAD+ <=> Enzyme N6-(lipoyl)lysine + NADH + H+ (R07618, EC 1.8.1.4). Catalysed by dihydrolipoyl dehydrogenase: acoL (BAM5036_0744), pdhD (BAM5036_1383), lpdV (BAM5036_2157).
Step 7: Succinyl-CoA <=> Succinate. ATP + Succinate + CoA <=> ADP + Orthophosphate + Succinyl-CoA (R00405, EC 6.2.1.5). Catalysed by succinyl-CoA synthetase alpha subunit: sucD (BAM5036_1530); succinyl-CoA synthetase beta subunit: sucC (BAM5036_1529).
Step 8: Succinate <=> Fumarate. Quinone + Succinate <=> Hydroquinone + Fumarate (R02164, EC 1.3.5.1). Catalysed by succinate dehydrogenase flavoprotein subunit: sdhA (BAM5036_2491); succinate dehydrogenase iron-sulfur subunit: sdhB (BAM5036_2490); succinate dehydrogenase cytochrome b subunit: sdhC (BAM5036_2492).
Step 9: Fumarate <=> (S)-Malate. (S)-Malate <=> Fumarate + H2O (R01082, EC 4.2.1.2). Catalysed by fumarate hydratase, class II: fumC (BAM5036_2928).
Step 10: (S)-Malate <=> Oxaloacetate. (S)-Malate + NAD+ <=> Oxaloacetate + NADH + H+ (R00342, EC 1.1.1.37). Catalysed by malate dehydrogenase: mdh (BAM5036_2556).

Reaction sequence 2
Step 1: Pyruvate + Thiamin diphosphate => 2-(alpha-Hydroxyethyl)thiamine diphosphate. Pyruvate + Thiamin diphosphate <=> 2-(alpha-Hydroxyethyl)thiamine diphosphate + CO2 (R00014, EC 1.2.4.1). Catalysed by pyruvate dehydrogenase E1 component subunit alpha: pdhA (BAM5036_1380); pyruvate dehydrogenase E1 component subunit beta: pdhB (BAM5036_1381).
Step 2: 2-(alpha-Hydroxyethyl)thiamine diphosphate + Enzyme N6-(lipoyl)lysine <=> [Dihydrolipoyllysine-residue acetyltransferase] S-acetyldihydrolipoyllysine + Thiamin diphosphate (R03270, EC 1.2.4.1). Catalysed by pyruvate dehydrogenase E1 component subunit alpha: pdhA; pyruvate dehydrogenase E1 component subunit beta: pdhB.
Step 3: [Dihydrolipoyllysine-residue acetyltransferase] S-acetyldihydrolipoyllysine <=> Acetyl-CoA + Enzyme N6-(dihydrolipoyl)lysine. Acetyl-CoA + Enzyme N6-(dihydrolipoyl)lysine <=> CoA + [Dihydrolipoyllysine-residue acetyltransferase] S-acetyldihydrolipoyllysine (R02569, EC 2.3.1.12). Catalysed by pyruvate dehydrogenase E2 component (dihydrolipoyllysine-residue acetyltransferase): acoC (BAM5036_0743), pdhC (BAM5036_1382).
* Alternative to steps 1-3: Pyruvate => Acetyl-CoA. Pyruvate + CoA + NAD+ <=> Acetyl-CoA + CO2 + NADH + H+ (R00209, EC 1.2.1.104). Catalysed by pyruvate dehydrogenase E1 component subunit alpha: pdhA; pyruvate dehydrogenase E1 component subunit beta: pdhB; dihydrolipoyl dehydrogenase: acoL, pdhD, lpdV; pyruvate dehydrogenase E2 component (dihydrolipoyllysine-residue acetyltransferase): acoC, pdhC.
Step 4: Enzyme N6-(dihydrolipoyl)lysine <=> Enzyme N6-(lipoyl)lysine. Reaction R07618 (acoL, pdhD, lpdV), as in step 6 of reaction sequence 1.

Further reactions
* Oxaloacetate => Phosphoenolpyruvate. ATP + Oxaloacetate <=> ADP + Phosphoenolpyruvate + CO2 (R00341, EC 4.1.1.49). Catalysed by phosphoenolpyruvate carboxykinase (ATP): pckA (BAM5036_2692).
* Pyruvate => Oxaloacetate. ATP + Pyruvate + HCO3- <=> ADP + Orthophosphate + Oxaloacetate (R00344, EC 6.4.1.1). Catalysed by pyruvate carboxylase: pycA (BAM5036_1408).

Compounds on the reference map, across all species
Pyruvate; Acetyl-CoA; 2-Oxoglutarate; Oxaloacetate; Succinate; Thiamin diphosphate; Phosphoenolpyruvate; Succinyl-CoA; Fumarate; (S)-Malate; Citrate; Isocitrate; cis-Aconitate; 2-(alpha-Hydroxyethyl)thiamine diphosphate; Oxalosuccinate; 3-Carboxy-1-hydroxypropyl-ThPP; Enzyme N6-(lipoyl)lysine; Enzyme N6-(dihydrolipoyl)lysine; [Dihydrolipoyllysine-residue succinyltransferase] S-succinyldihydrolipoyllysine; [Dihydrolipoyllysine-residue acetyltransferase] S-acetyldihydrolipoyllysine

Name of this pathway: Citrate cycle (TCA cycle) - Bacillus velezensis UCMB5036
KEGG pathway baml00020
Class: Metabolism > Carbohydrate metabolism

The citrate cycle (TCA cycle, Krebs cycle) is an important aerobic pathway for the final steps of the oxidation of carbohydrates and fatty acids. The cycle starts with acetyl-CoA, the activated form of acetate, derived from glycolysis and pyruvate oxidation for carbohydrates and from beta oxidation of fatty acids. The two-carbon acetyl group in acetyl-CoA is transferred to the four-carbon compound of oxaloacetate to form the six-carbon compound of citrate. In a series of reactions two carbons in citrate are oxidized to CO2 and the reaction pathway supplies NADH for use in the oxidative phosphorylation and other metabolic processes. The pathway also supplies important precursor metabolites including 2-oxoglutarate. At the end of the cycle the remaining four-carbon part is transformed back to oxaloacetate. According to the genome sequence data, many organisms seem to lack genes for the full cycle, but contain genes for specific segments.

Modules complete in this genome
* Citrate cycle, first carbon oxidation, oxaloacetate => 2-oxoglutarate (M00010)
* Citrate cycle, second carbon oxidation, 2-oxoglutarate => oxaloacetate (M00011)
* Gluconeogenesis, oxaloacetate => fructose-6P (M00003)
* Citrate cycle (TCA cycle, Krebs cycle) (M00009)
* Pyruvate oxidation, pyruvate => acetyl-CoA (M00307)
* Methylcitrate cycle (M00982)

Related pathways
* Glycolysis / Gluconeogenesis; Ascorbate and aldarate metabolism; Fatty acid biosynthesis; Fatty acid degradation; Oxidative phosphorylation; Arginine biosynthesis; Alanine, aspartate and glutamate metabolism; Valine, leucine and isoleucine degradation; Tyrosine metabolism; D-Amino acid metabolism; Glyoxylate and dicarboxylate metabolism
